One subsystem of Phenylobacterium-zucineum (paromita98/RECONSTRUCTION-OF-GENOME-SCALE-METABOLIC-MODEL), a genome-scale metabolic model of Phenylobacterium zucineum: 4 reactions and 1 gene.

reaction | equation | compartment | EC | gene rule | PMID
phosphoenolpyruvate:N-acetyl-D-mannosamine C-(1-carboxyvinyl)transferase (phosphate-hydrolysing, 2-carboxy-2-oxoethyl-forming) | H2O + Phosphoenolpyruvate + N-Acetyl-D-mannosamine => Phosphate + Neu5Ac | cytosol | 2.5.1.56, 4.1.3.19 | NC_011144_1_2286697_2285057 | -
phosphoenolpyruvate:N-acetyl-D-mannosamine-6-phosphate C-(1-carboxyvinyl)transferase (phosphate-hydrolysing, 2-carboxy-2-oxoethyl-forming) | H+ + H2O + Phosphoenolpyruvate + N-Acetylmannosamine 6-phosphate => Phosphate + N-Acetylneuraminate 9-phosphate | cytosol | 2.5.1.56, 4.1.3.19 | NC_011144_1_2286697_2285057 | -
phosphoenolpyruvate:N-acetyl-D-mannosamine C-(1-carboxyvinyl)transferase (phosphate-hydrolysing, 2-carboxy-2-oxoethyl-forming) | H2O + Phosphoenolpyruvate + N-Acetyl-D-mannosamine => Phosphate + 5-acetamido-3,5-dideoxy-D-glycero-alpha-D-galacto-non-2-ulopyranosonate | cytosol | 2.5.1.56, 4.1.3.19 | NC_011144_1_2286697_2285057 | -
phosphoenolpyruvate:N-acetyl-D-mannosamine C-(1-carboxyvinyl)transferase (phosphate-hydrolysing, 2-carboxy-2-oxoethyl-forming) | H2O + Phosphoenolpyruvate + N-Acetyl-D-mannosamine => Phosphate + 5-acetamido-3,5-dideoxy-D-glycero-beta-D-galacto-non-2-ulopyranosonate | cytosol | 2.5.1.56, 4.1.3.19 | NC_011144_1_2286697_2285057 | -

Subsystem: CMP-N-acetylneuraminate biosynthesis II (bacteria)